One subsystem of ecModel (SysBioChalmers/EnzymeConstrained_humanModels), a genome-scale metabolic model of Homo sapiens: 702 reactions and 5 genes (part 1 of 4).

reaction | equation | compartment | EC | gene rule | PMID
(arm) | ATP + CoA + oleate → pmet_HMR_0263 | cytosol | - | ACSL4 or ACSL3 or SLC27A2 or ACSL1 or ACSL5 | -
(No1) | 0.0095785 prot_O60488 [extracellular] + pmet_HMR_0263 [cytosol] → AMP [cytosol] + oleoyl-CoA [cytosol] + PPi [cytosol] | several | - | ACSL4 | -
(No2) | 0.0095785 prot_O95573 [extracellular] + pmet_HMR_0263 [cytosol] → AMP [cytosol] + oleoyl-CoA [cytosol] + PPi [cytosol] | several | - | ACSL3 | -
(No3) | 0.0095785 prot_O14975 [extracellular] + pmet_HMR_0263 [cytosol] → AMP [cytosol] + oleoyl-CoA [cytosol] + PPi [cytosol] | several | - | SLC27A2 | -
(No4) | 0.0095785 prot_P33121 [extracellular] + pmet_HMR_0263 [cytosol] → AMP [cytosol] + oleoyl-CoA [cytosol] + PPi [cytosol] | several | - | ACSL1 | -
(No5) | 0.0095785 prot_Q9ULC5 [extracellular] + pmet_HMR_0263 [cytosol] → AMP [cytosol] + oleoyl-CoA [cytosol] + PPi [cytosol] | several | - | ACSL5 | -
(arm) | AMP + lauroyl-CoA + PPi → pmet_HMR_0188 | cytosol | - | ACSL4 or ACSL3 or SLC27A2 or ACSL1 or ACSL5 | -
(No1) | pmet_HMR_0188 [cytosol] + 0.00023148 prot_O60488 [extracellular] → ATP [cytosol] + CoA [cytosol] + lauric acid [cytosol] | several | - | ACSL4 | -
(reversible) (arm) | ATP + CoA + lauric acid → pmet_HMR_0188_REV | cytosol | - | ACSL4 or ACSL3 or SLC27A2 or ACSL1 or ACSL5 | -
(reversible) (No1) | 0.0095785 prot_O60488 [extracellular] + pmet_HMR_0188_REV [cytosol] → AMP [cytosol] + lauroyl-CoA [cytosol] + PPi [cytosol] | several | - | ACSL4 | -
(reversible) (No2) | 0.0095785 prot_O95573 [extracellular] + pmet_HMR_0188_REV [cytosol] → AMP [cytosol] + lauroyl-CoA [cytosol] + PPi [cytosol] | several | - | ACSL3 | -
(reversible) (No3) | 0.0095785 prot_O14975 [extracellular] + pmet_HMR_0188_REV [cytosol] → AMP [cytosol] + lauroyl-CoA [cytosol] + PPi [cytosol] | several | - | SLC27A2 | -
(reversible) (No4) | 0.0095785 prot_P33121 [extracellular] + pmet_HMR_0188_REV [cytosol] → AMP [cytosol] + lauroyl-CoA [cytosol] + PPi [cytosol] | several | - | ACSL1 | -
(reversible) (No5) | 0.0095785 prot_Q9ULC5 [extracellular] + pmet_HMR_0188_REV [cytosol] → AMP [cytosol] + lauroyl-CoA [cytosol] + PPi [cytosol] | several | - | ACSL5 | -
(No2) | pmet_HMR_0188 [cytosol] + 0.00023148 prot_O95573 [extracellular] → ATP [cytosol] + CoA [cytosol] + lauric acid [cytosol] | several | - | ACSL3 | -
(No3) | pmet_HMR_0188 [cytosol] + 0.00023148 prot_O14975 [extracellular] → ATP [cytosol] + CoA [cytosol] + lauric acid [cytosol] | several | - | SLC27A2 | -
(No4) | pmet_HMR_0188 [cytosol] + 0.00023148 prot_P33121 [extracellular] → ATP [cytosol] + CoA [cytosol] + lauric acid [cytosol] | several | - | ACSL1 | -
(No5) | pmet_HMR_0188 [cytosol] + 0.00023148 prot_Q9ULC5 [extracellular] → ATP [cytosol] + CoA [cytosol] + lauric acid [cytosol] | several | - | ACSL5 | -
(arm) | AMP + PPi + tridecanoyl-CoA → pmet_HMR_0192 | cytosol | - | ACSL4 or ACSL3 or SLC27A2 or ACSL1 or ACSL5 | -
(No1) | 0.00023148 prot_O60488 [extracellular] + pmet_HMR_0192 [cytosol] → ATP [cytosol] + CoA [cytosol] + tridecylic acid [cytosol] | several | - | ACSL4 | -
(reversible) (arm) | ATP + CoA + tridecylic acid → pmet_HMR_0192_REV | cytosol | - | ACSL4 or ACSL3 or SLC27A2 or ACSL1 or ACSL5 | -
(reversible) (No1) | 0.0095785 prot_O60488 [extracellular] + pmet_HMR_0192_REV [cytosol] → AMP [cytosol] + PPi [cytosol] + tridecanoyl-CoA [cytosol] | several | - | ACSL4 | -
(reversible) (No2) | 0.0095785 prot_O95573 [extracellular] + pmet_HMR_0192_REV [cytosol] → AMP [cytosol] + PPi [cytosol] + tridecanoyl-CoA [cytosol] | several | - | ACSL3 | -
(reversible) (No3) | 0.0095785 prot_O14975 [extracellular] + pmet_HMR_0192_REV [cytosol] → AMP [cytosol] + PPi [cytosol] + tridecanoyl-CoA [cytosol] | several | - | SLC27A2 | -
(reversible) (No4) | 0.0095785 prot_P33121 [extracellular] + pmet_HMR_0192_REV [cytosol] → AMP [cytosol] + PPi [cytosol] + tridecanoyl-CoA [cytosol] | several | - | ACSL1 | -
(reversible) (No5) | 0.0095785 prot_Q9ULC5 [extracellular] + pmet_HMR_0192_REV [cytosol] → AMP [cytosol] + PPi [cytosol] + tridecanoyl-CoA [cytosol] | several | - | ACSL5 | -
(No2) | 0.00023148 prot_O95573 [extracellular] + pmet_HMR_0192 [cytosol] → ATP [cytosol] + CoA [cytosol] + tridecylic acid [cytosol] | several | - | ACSL3 | -
(No3) | 0.00023148 prot_O14975 [extracellular] + pmet_HMR_0192 [cytosol] → ATP [cytosol] + CoA [cytosol] + tridecylic acid [cytosol] | several | - | SLC27A2 | -
(No4) | 0.00023148 prot_P33121 [extracellular] + pmet_HMR_0192 [cytosol] → ATP [cytosol] + CoA [cytosol] + tridecylic acid [cytosol] | several | - | ACSL1 | -
(No5) | 0.00023148 prot_Q9ULC5 [extracellular] + pmet_HMR_0192 [cytosol] → ATP [cytosol] + CoA [cytosol] + tridecylic acid [cytosol] | several | - | ACSL5 | -
(arm) | AMP + myristoyl-CoA + PPi → pmet_HMR_0196 | cytosol | - | ACSL4 or ACSL3 or SLC27A2 or ACSL1 or ACSL5 | -
(No1) | 0.00023148 prot_O60488 [extracellular] + pmet_HMR_0196 [cytosol] → ATP [cytosol] + CoA [cytosol] + myristic acid [cytosol] | several | - | ACSL4 | -
(reversible) (arm) | ATP + CoA + myristic acid → pmet_HMR_0196_REV | cytosol | - | ACSL4 or ACSL3 or SLC27A2 or ACSL1 or ACSL5 | -
(reversible) (No1) | 0.0095785 prot_O60488 [extracellular] + pmet_HMR_0196_REV [cytosol] → AMP [cytosol] + myristoyl-CoA [cytosol] + PPi [cytosol] | several | - | ACSL4 | -
(reversible) (No2) | 0.0095785 prot_O95573 [extracellular] + pmet_HMR_0196_REV [cytosol] → AMP [cytosol] + myristoyl-CoA [cytosol] + PPi [cytosol] | several | - | ACSL3 | -
(reversible) (No3) | 0.0095785 prot_O14975 [extracellular] + pmet_HMR_0196_REV [cytosol] → AMP [cytosol] + myristoyl-CoA [cytosol] + PPi [cytosol] | several | - | SLC27A2 | -
(reversible) (No4) | 0.0095785 prot_P33121 [extracellular] + pmet_HMR_0196_REV [cytosol] → AMP [cytosol] + myristoyl-CoA [cytosol] + PPi [cytosol] | several | - | ACSL1 | -
(reversible) (No5) | 0.0095785 prot_Q9ULC5 [extracellular] + pmet_HMR_0196_REV [cytosol] → AMP [cytosol] + myristoyl-CoA [cytosol] + PPi [cytosol] | several | - | ACSL5 | -
(No2) | 0.00023148 prot_O95573 [extracellular] + pmet_HMR_0196 [cytosol] → ATP [cytosol] + CoA [cytosol] + myristic acid [cytosol] | several | - | ACSL3 | -
(No3) | 0.00023148 prot_O14975 [extracellular] + pmet_HMR_0196 [cytosol] → ATP [cytosol] + CoA [cytosol] + myristic acid [cytosol] | several | - | SLC27A2 | -
(No4) | 0.00023148 prot_P33121 [extracellular] + pmet_HMR_0196 [cytosol] → ATP [cytosol] + CoA [cytosol] + myristic acid [cytosol] | several | - | ACSL1 | -
(No5) | 0.00023148 prot_Q9ULC5 [extracellular] + pmet_HMR_0196 [cytosol] → ATP [cytosol] + CoA [cytosol] + myristic acid [cytosol] | several | - | ACSL5 | -
(arm) | (9E)-tetradecenoic acid + ATP + CoA → pmet_HMR_0200 | cytosol | - | ACSL4 or ACSL3 or SLC27A2 or ACSL1 or ACSL5 | -
(No1) | 0.0095785 prot_O60488 [extracellular] + pmet_HMR_0200 [cytosol] → (9E)-tetradecenoyl-CoA [cytosol] + AMP [cytosol] + PPi [cytosol] | several | - | ACSL4 | -
(reversible) (arm) | (9E)-tetradecenoyl-CoA + AMP + PPi → pmet_HMR_0200_REV | cytosol | - | ACSL4 or ACSL3 or SLC27A2 or ACSL1 or ACSL5 | -
(reversible) (No1) | 0.00023148 prot_O60488 [extracellular] + pmet_HMR_0200_REV [cytosol] → (9E)-tetradecenoic acid [cytosol] + ATP [cytosol] + CoA [cytosol] | several | - | ACSL4 | -
(reversible) (No2) | 0.00023148 prot_O95573 [extracellular] + pmet_HMR_0200_REV [cytosol] → (9E)-tetradecenoic acid [cytosol] + ATP [cytosol] + CoA [cytosol] | several | - | ACSL3 | -
(reversible) (No3) | 0.00023148 prot_O14975 [extracellular] + pmet_HMR_0200_REV [cytosol] → (9E)-tetradecenoic acid [cytosol] + ATP [cytosol] + CoA [cytosol] | several | - | SLC27A2 | -
(reversible) (No4) | 0.00023148 prot_P33121 [extracellular] + pmet_HMR_0200_REV [cytosol] → (9E)-tetradecenoic acid [cytosol] + ATP [cytosol] + CoA [cytosol] | several | - | ACSL1 | -
(reversible) (No5) | 0.00023148 prot_Q9ULC5 [extracellular] + pmet_HMR_0200_REV [cytosol] → (9E)-tetradecenoic acid [cytosol] + ATP [cytosol] + CoA [cytosol] | several | - | ACSL5 | -
(No2) | 0.0095785 prot_O95573 [extracellular] + pmet_HMR_0200 [cytosol] → (9E)-tetradecenoyl-CoA [cytosol] + AMP [cytosol] + PPi [cytosol] | several | - | ACSL3 | -
(No3) | 0.0095785 prot_O14975 [extracellular] + pmet_HMR_0200 [cytosol] → (9E)-tetradecenoyl-CoA [cytosol] + AMP [cytosol] + PPi [cytosol] | several | - | SLC27A2 | -
(No4) | 0.0095785 prot_P33121 [extracellular] + pmet_HMR_0200 [cytosol] → (9E)-tetradecenoyl-CoA [cytosol] + AMP [cytosol] + PPi [cytosol] | several | - | ACSL1 | -
(No5) | 0.0095785 prot_Q9ULC5 [extracellular] + pmet_HMR_0200 [cytosol] → (9E)-tetradecenoyl-CoA [cytosol] + AMP [cytosol] + PPi [cytosol] | several | - | ACSL5 | -
(arm) | (7Z)-tetradecenoic acid + ATP + CoA → pmet_HMR_0204 | cytosol | - | ACSL4 or ACSL3 or SLC27A2 or ACSL1 or ACSL5 | -
(No1) | 0.0095785 prot_O60488 [extracellular] + pmet_HMR_0204 [cytosol] → (7Z)-tetradecenoyl-CoA [cytosol] + AMP [cytosol] + PPi [cytosol] | several | - | ACSL4 | -
(reversible) (arm) | (7Z)-tetradecenoyl-CoA + AMP + PPi → pmet_HMR_0204_REV | cytosol | - | ACSL4 or ACSL3 or SLC27A2 or ACSL1 or ACSL5 | -
(reversible) (No1) | 0.00023148 prot_O60488 [extracellular] + pmet_HMR_0204_REV [cytosol] → (7Z)-tetradecenoic acid [cytosol] + ATP [cytosol] + CoA [cytosol] | several | - | ACSL4 | -
(reversible) (No2) | 0.00023148 prot_O95573 [extracellular] + pmet_HMR_0204_REV [cytosol] → (7Z)-tetradecenoic acid [cytosol] + ATP [cytosol] + CoA [cytosol] | several | - | ACSL3 | -
(reversible) (No3) | 0.00023148 prot_O14975 [extracellular] + pmet_HMR_0204_REV [cytosol] → (7Z)-tetradecenoic acid [cytosol] + ATP [cytosol] + CoA [cytosol] | several | - | SLC27A2 | -
(reversible) (No4) | 0.00023148 prot_P33121 [extracellular] + pmet_HMR_0204_REV [cytosol] → (7Z)-tetradecenoic acid [cytosol] + ATP [cytosol] + CoA [cytosol] | several | - | ACSL1 | -
(reversible) (No5) | 0.00023148 prot_Q9ULC5 [extracellular] + pmet_HMR_0204_REV [cytosol] → (7Z)-tetradecenoic acid [cytosol] + ATP [cytosol] + CoA [cytosol] | several | - | ACSL5 | -
(No2) | 0.0095785 prot_O95573 [extracellular] + pmet_HMR_0204 [cytosol] → (7Z)-tetradecenoyl-CoA [cytosol] + AMP [cytosol] + PPi [cytosol] | several | - | ACSL3 | -
(No3) | 0.0095785 prot_O14975 [extracellular] + pmet_HMR_0204 [cytosol] → (7Z)-tetradecenoyl-CoA [cytosol] + AMP [cytosol] + PPi [cytosol] | several | - | SLC27A2 | -
(No4) | 0.0095785 prot_P33121 [extracellular] + pmet_HMR_0204 [cytosol] → (7Z)-tetradecenoyl-CoA [cytosol] + AMP [cytosol] + PPi [cytosol] | several | - | ACSL1 | -
(No5) | 0.0095785 prot_Q9ULC5 [extracellular] + pmet_HMR_0204 [cytosol] → (7Z)-tetradecenoyl-CoA [cytosol] + AMP [cytosol] + PPi [cytosol] | several | - | ACSL5 | -
(arm) | 5-tetradecenoyl-CoA + AMP + PPi → pmet_HMR_0209 | cytosol | - | ACSL4 or ACSL3 or SLC27A2 or ACSL1 or ACSL5 | -
(No1) | 0.00023148 prot_O60488 [extracellular] + pmet_HMR_0209 [cytosol] → ATP [cytosol] + CoA [cytosol] + physeteric acid [cytosol] | several | - | ACSL4 | -
(reversible) (arm) | ATP + CoA + physeteric acid → pmet_HMR_0209_REV | cytosol | - | ACSL4 or ACSL3 or SLC27A2 or ACSL1 or ACSL5 | -
(reversible) (No1) | 0.0095785 prot_O60488 [extracellular] + pmet_HMR_0209_REV [cytosol] → 5-tetradecenoyl-CoA [cytosol] + AMP [cytosol] + PPi [cytosol] | several | - | ACSL4 | -
(reversible) (No2) | 0.0095785 prot_O95573 [extracellular] + pmet_HMR_0209_REV [cytosol] → 5-tetradecenoyl-CoA [cytosol] + AMP [cytosol] + PPi [cytosol] | several | - | ACSL3 | -
(reversible) (No3) | 0.0095785 prot_O14975 [extracellular] + pmet_HMR_0209_REV [cytosol] → 5-tetradecenoyl-CoA [cytosol] + AMP [cytosol] + PPi [cytosol] | several | - | SLC27A2 | -
(reversible) (No4) | 0.0095785 prot_P33121 [extracellular] + pmet_HMR_0209_REV [cytosol] → 5-tetradecenoyl-CoA [cytosol] + AMP [cytosol] + PPi [cytosol] | several | - | ACSL1 | -
(reversible) (No5) | 0.0095785 prot_Q9ULC5 [extracellular] + pmet_HMR_0209_REV [cytosol] → 5-tetradecenoyl-CoA [cytosol] + AMP [cytosol] + PPi [cytosol] | several | - | ACSL5 | -
(No2) | 0.00023148 prot_O95573 [extracellular] + pmet_HMR_0209 [cytosol] → ATP [cytosol] + CoA [cytosol] + physeteric acid [cytosol] | several | - | ACSL3 | -
(No3) | 0.00023148 prot_O14975 [extracellular] + pmet_HMR_0209 [cytosol] → ATP [cytosol] + CoA [cytosol] + physeteric acid [cytosol] | several | - | SLC27A2 | -
(No4) | 0.00023148 prot_P33121 [extracellular] + pmet_HMR_0209 [cytosol] → ATP [cytosol] + CoA [cytosol] + physeteric acid [cytosol] | several | - | ACSL1 | -
(No5) | 0.00023148 prot_Q9ULC5 [extracellular] + pmet_HMR_0209 [cytosol] → ATP [cytosol] + CoA [cytosol] + physeteric acid [cytosol] | several | - | ACSL5 | -
(arm) | AMP + pentadecanoyl-CoA + PPi → pmet_HMR_0213 | cytosol | - | ACSL4 or ACSL3 or SLC27A2 or ACSL1 or ACSL5 | -
(No1) | 0.00023148 prot_O60488 [extracellular] + pmet_HMR_0213 [cytosol] → ATP [cytosol] + CoA [cytosol] + pentadecylic acid [cytosol] | several | - | ACSL4 | -
(reversible) (arm) | ATP + CoA + pentadecylic acid → pmet_HMR_0213_REV | cytosol | - | ACSL4 or ACSL3 or SLC27A2 or ACSL1 or ACSL5 | -
(reversible) (No1) | 0.0095785 prot_O60488 [extracellular] + pmet_HMR_0213_REV [cytosol] → AMP [cytosol] + pentadecanoyl-CoA [cytosol] + PPi [cytosol] | several | - | ACSL4 | -
(reversible) (No2) | 0.0095785 prot_O95573 [extracellular] + pmet_HMR_0213_REV [cytosol] → AMP [cytosol] + pentadecanoyl-CoA [cytosol] + PPi [cytosol] | several | - | ACSL3 | -
(reversible) (No3) | 0.0095785 prot_O14975 [extracellular] + pmet_HMR_0213_REV [cytosol] → AMP [cytosol] + pentadecanoyl-CoA [cytosol] + PPi [cytosol] | several | - | SLC27A2 | -
(reversible) (No4) | 0.0095785 prot_P33121 [extracellular] + pmet_HMR_0213_REV [cytosol] → AMP [cytosol] + pentadecanoyl-CoA [cytosol] + PPi [cytosol] | several | - | ACSL1 | -
(reversible) (No5) | 0.0095785 prot_Q9ULC5 [extracellular] + pmet_HMR_0213_REV [cytosol] → AMP [cytosol] + pentadecanoyl-CoA [cytosol] + PPi [cytosol] | several | - | ACSL5 | -
(No2) | 0.00023148 prot_O95573 [extracellular] + pmet_HMR_0213 [cytosol] → ATP [cytosol] + CoA [cytosol] + pentadecylic acid [cytosol] | several | - | ACSL3 | -
(No3) | 0.00023148 prot_O14975 [extracellular] + pmet_HMR_0213 [cytosol] → ATP [cytosol] + CoA [cytosol] + pentadecylic acid [cytosol] | several | - | SLC27A2 | -
(No4) | 0.00023148 prot_P33121 [extracellular] + pmet_HMR_0213 [cytosol] → ATP [cytosol] + CoA [cytosol] + pentadecylic acid [cytosol] | several | - | ACSL1 | -
(No5) | 0.00023148 prot_Q9ULC5 [extracellular] + pmet_HMR_0213 [cytosol] → ATP [cytosol] + CoA [cytosol] + pentadecylic acid [cytosol] | several | - | ACSL5 | -
(arm) | AMP + palmitoyl-CoA + PPi → pmet_HMR_0217 | cytosol | - | ACSL4 or ACSL3 or SLC27A2 or ACSL1 or ACSL5 | -
(No1) | 0.00023148 prot_O60488 [extracellular] + pmet_HMR_0217 [cytosol] → ATP [cytosol] + CoA [cytosol] + palmitate [cytosol] | several | - | ACSL4 | -
(reversible) (arm) | ATP + CoA + palmitate → pmet_HMR_0217_REV | cytosol | - | ACSL4 or ACSL3 or SLC27A2 or ACSL1 or ACSL5 | -
(reversible) (No1) | 0.0095785 prot_O60488 [extracellular] + pmet_HMR_0217_REV [cytosol] → AMP [cytosol] + palmitoyl-CoA [cytosol] + PPi [cytosol] | several | - | ACSL4 | -
(reversible) (No2) | 0.0095785 prot_O95573 [extracellular] + pmet_HMR_0217_REV [cytosol] → AMP [cytosol] + palmitoyl-CoA [cytosol] + PPi [cytosol] | several | - | ACSL3 | -
(reversible) (No3) | 0.0095785 prot_O14975 [extracellular] + pmet_HMR_0217_REV [cytosol] → AMP [cytosol] + palmitoyl-CoA [cytosol] + PPi [cytosol] | several | - | SLC27A2 | -
(reversible) (No4) | 0.0095785 prot_P33121 [extracellular] + pmet_HMR_0217_REV [cytosol] → AMP [cytosol] + palmitoyl-CoA [cytosol] + PPi [cytosol] | several | - | ACSL1 | -
(reversible) (No5) | 0.0095785 prot_Q9ULC5 [extracellular] + pmet_HMR_0217_REV [cytosol] → AMP [cytosol] + palmitoyl-CoA [cytosol] + PPi [cytosol] | several | - | ACSL5 | -
(No2) | 0.00023148 prot_O95573 [extracellular] + pmet_HMR_0217 [cytosol] → ATP [cytosol] + CoA [cytosol] + palmitate [cytosol] | several | - | ACSL3 | -
(No3) | 0.00023148 prot_O14975 [extracellular] + pmet_HMR_0217 [cytosol] → ATP [cytosol] + CoA [cytosol] + palmitate [cytosol] | several | - | SLC27A2 | -
(No4) | 0.00023148 prot_P33121 [extracellular] + pmet_HMR_0217 [cytosol] → ATP [cytosol] + CoA [cytosol] + palmitate [cytosol] | several | - | ACSL1 | -
(No5) | 0.00023148 prot_Q9ULC5 [extracellular] + pmet_HMR_0217 [cytosol] → ATP [cytosol] + CoA [cytosol] + palmitate [cytosol] | several | - | ACSL5 | -
(arm) | AMP + palmitoleoyl-CoA + PPi → pmet_HMR_0226 | cytosol | - | ACSL4 or ACSL3 or SLC27A2 or ACSL1 or ACSL5 | -
(No1) | 0.00023148 prot_O60488 [extracellular] + pmet_HMR_0226 [cytosol] → ATP [cytosol] + CoA [cytosol] + palmitolate [cytosol] | several | - | ACSL4 | -
(reversible) (arm) | ATP + CoA + palmitolate → pmet_HMR_0226_REV | cytosol | - | ACSL4 or ACSL3 or SLC27A2 or ACSL1 or ACSL5 | -
(reversible) (No1) | 0.0095785 prot_O60488 [extracellular] + pmet_HMR_0226_REV [cytosol] → AMP [cytosol] + palmitoleoyl-CoA [cytosol] + PPi [cytosol] | several | - | ACSL4 | -
(reversible) (No2) | 0.0095785 prot_O95573 [extracellular] + pmet_HMR_0226_REV [cytosol] → AMP [cytosol] + palmitoleoyl-CoA [cytosol] + PPi [cytosol] | several | - | ACSL3 | -
(reversible) (No3) | 0.0095785 prot_O14975 [extracellular] + pmet_HMR_0226_REV [cytosol] → AMP [cytosol] + palmitoleoyl-CoA [cytosol] + PPi [cytosol] | several | - | SLC27A2 | -
(reversible) (No4) | 0.0095785 prot_P33121 [extracellular] + pmet_HMR_0226_REV [cytosol] → AMP [cytosol] + palmitoleoyl-CoA [cytosol] + PPi [cytosol] | several | - | ACSL1 | -
(reversible) (No5) | 0.0095785 prot_Q9ULC5 [extracellular] + pmet_HMR_0226_REV [cytosol] → AMP [cytosol] + palmitoleoyl-CoA [cytosol] + PPi [cytosol] | several | - | ACSL5 | -
(No2) | 0.00023148 prot_O95573 [extracellular] + pmet_HMR_0226 [cytosol] → ATP [cytosol] + CoA [cytosol] + palmitolate [cytosol] | several | - | ACSL3 | -
(No3) | 0.00023148 prot_O14975 [extracellular] + pmet_HMR_0226 [cytosol] → ATP [cytosol] + CoA [cytosol] + palmitolate [cytosol] | several | - | SLC27A2 | -
(No4) | 0.00023148 prot_P33121 [extracellular] + pmet_HMR_0226 [cytosol] → ATP [cytosol] + CoA [cytosol] + palmitolate [cytosol] | several | - | ACSL1 | -
(No5) | 0.00023148 prot_Q9ULC5 [extracellular] + pmet_HMR_0226 [cytosol] → ATP [cytosol] + CoA [cytosol] + palmitolate [cytosol] | several | - | ACSL5 | -
(arm) | 7-hexadecenoyl-CoA + AMP + PPi → pmet_HMR_0233 | cytosol | - | ACSL4 or ACSL3 or SLC27A2 or ACSL1 or ACSL5 | -
(No1) | 0.00023148 prot_O60488 [extracellular] + pmet_HMR_0233 [cytosol] → 7-palmitoleic acid [cytosol] + ATP [cytosol] + CoA [cytosol] | several | - | ACSL4 | -
(reversible) (arm) | 7-palmitoleic acid + ATP + CoA → pmet_HMR_0233_REV | cytosol | - | ACSL4 or ACSL3 or SLC27A2 or ACSL1 or ACSL5 | -
(reversible) (No1) | 0.0095785 prot_O60488 [extracellular] + pmet_HMR_0233_REV [cytosol] → 7-hexadecenoyl-CoA [cytosol] + AMP [cytosol] + PPi [cytosol] | several | - | ACSL4 | -
(reversible) (No2) | 0.0095785 prot_O95573 [extracellular] + pmet_HMR_0233_REV [cytosol] → 7-hexadecenoyl-CoA [cytosol] + AMP [cytosol] + PPi [cytosol] | several | - | ACSL3 | -
(reversible) (No3) | 0.0095785 prot_O14975 [extracellular] + pmet_HMR_0233_REV [cytosol] → 7-hexadecenoyl-CoA [cytosol] + AMP [cytosol] + PPi [cytosol] | several | - | SLC27A2 | -
(reversible) (No4) | 0.0095785 prot_P33121 [extracellular] + pmet_HMR_0233_REV [cytosol] → 7-hexadecenoyl-CoA [cytosol] + AMP [cytosol] + PPi [cytosol] | several | - | ACSL1 | -
(reversible) (No5) | 0.0095785 prot_Q9ULC5 [extracellular] + pmet_HMR_0233_REV [cytosol] → 7-hexadecenoyl-CoA [cytosol] + AMP [cytosol] + PPi [cytosol] | several | - | ACSL5 | -
(No2) | 0.00023148 prot_O95573 [extracellular] + pmet_HMR_0233 [cytosol] → 7-palmitoleic acid [cytosol] + ATP [cytosol] + CoA [cytosol] | several | - | ACSL3 | -
(No3) | 0.00023148 prot_O14975 [extracellular] + pmet_HMR_0233 [cytosol] → 7-palmitoleic acid [cytosol] + ATP [cytosol] + CoA [cytosol] | several | - | SLC27A2 | -
(No4) | 0.00023148 prot_P33121 [extracellular] + pmet_HMR_0233 [cytosol] → 7-palmitoleic acid [cytosol] + ATP [cytosol] + CoA [cytosol] | several | - | ACSL1 | -
(No5) | 0.00023148 prot_Q9ULC5 [extracellular] + pmet_HMR_0233 [cytosol] → 7-palmitoleic acid [cytosol] + ATP [cytosol] + CoA [cytosol] | several | - | ACSL5 | -
(arm) | AMP + heptadecanoyl-CoA + PPi → pmet_HMR_0237 | cytosol | - | ACSL4 or ACSL3 or SLC27A2 or ACSL1 or ACSL5 | -
(No1) | 0.00023148 prot_O60488 [extracellular] + pmet_HMR_0237 [cytosol] → ATP [cytosol] + CoA [cytosol] + margaric acid [cytosol] | several | - | ACSL4 | -
(reversible) (arm) | ATP + CoA + margaric acid → pmet_HMR_0237_REV | cytosol | - | ACSL4 or ACSL3 or SLC27A2 or ACSL1 or ACSL5 | -
(reversible) (No1) | 0.0095785 prot_O60488 [extracellular] + pmet_HMR_0237_REV [cytosol] → AMP [cytosol] + heptadecanoyl-CoA [cytosol] + PPi [cytosol] | several | - | ACSL4 | -
(reversible) (No2) | 0.0095785 prot_O95573 [extracellular] + pmet_HMR_0237_REV [cytosol] → AMP [cytosol] + heptadecanoyl-CoA [cytosol] + PPi [cytosol] | several | - | ACSL3 | -
(reversible) (No3) | 0.0095785 prot_O14975 [extracellular] + pmet_HMR_0237_REV [cytosol] → AMP [cytosol] + heptadecanoyl-CoA [cytosol] + PPi [cytosol] | several | - | SLC27A2 | -
(reversible) (No4) | 0.0095785 prot_P33121 [extracellular] + pmet_HMR_0237_REV [cytosol] → AMP [cytosol] + heptadecanoyl-CoA [cytosol] + PPi [cytosol] | several | - | ACSL1 | -
(reversible) (No5) | 0.0095785 prot_Q9ULC5 [extracellular] + pmet_HMR_0237_REV [cytosol] → AMP [cytosol] + heptadecanoyl-CoA [cytosol] + PPi [cytosol] | several | - | ACSL5 | -
(No2) | 0.00023148 prot_O95573 [extracellular] + pmet_HMR_0237 [cytosol] → ATP [cytosol] + CoA [cytosol] + margaric acid [cytosol] | several | - | ACSL3 | -
(No3) | 0.00023148 prot_O14975 [extracellular] + pmet_HMR_0237 [cytosol] → ATP [cytosol] + CoA [cytosol] + margaric acid [cytosol] | several | - | SLC27A2 | -
(No4) | 0.00023148 prot_P33121 [extracellular] + pmet_HMR_0237 [cytosol] → ATP [cytosol] + CoA [cytosol] + margaric acid [cytosol] | several | - | ACSL1 | -
(No5) | 0.00023148 prot_Q9ULC5 [extracellular] + pmet_HMR_0237 [cytosol] → ATP [cytosol] + CoA [cytosol] + margaric acid [cytosol] | several | - | ACSL5 | -
(arm) | (10Z)-heptadecenoic acid + ATP + CoA → pmet_HMR_0241 | cytosol | - | ACSL4 or ACSL3 or SLC27A2 or ACSL1 or ACSL5 | -
(No1) | 0.0095785 prot_O60488 [extracellular] + pmet_HMR_0241 [cytosol] → (10Z)-heptadecenoyl-CoA [cytosol] + AMP [cytosol] + PPi [cytosol] | several | - | ACSL4 | -
(reversible) (arm) | (10Z)-heptadecenoyl-CoA + AMP + PPi → pmet_HMR_0241_REV | cytosol | - | ACSL4 or ACSL3 or SLC27A2 or ACSL1 or ACSL5 | -
(reversible) (No1) | 0.00023148 prot_O60488 [extracellular] + pmet_HMR_0241_REV [cytosol] → (10Z)-heptadecenoic acid [cytosol] + ATP [cytosol] + CoA [cytosol] | several | - | ACSL4 | -
(reversible) (No2) | 0.00023148 prot_O95573 [extracellular] + pmet_HMR_0241_REV [cytosol] → (10Z)-heptadecenoic acid [cytosol] + ATP [cytosol] + CoA [cytosol] | several | - | ACSL3 | -
(reversible) (No3) | 0.00023148 prot_O14975 [extracellular] + pmet_HMR_0241_REV [cytosol] → (10Z)-heptadecenoic acid [cytosol] + ATP [cytosol] + CoA [cytosol] | several | - | SLC27A2 | -
(reversible) (No4) | 0.00023148 prot_P33121 [extracellular] + pmet_HMR_0241_REV [cytosol] → (10Z)-heptadecenoic acid [cytosol] + ATP [cytosol] + CoA [cytosol] | several | - | ACSL1 | -
(reversible) (No5) | 0.00023148 prot_Q9ULC5 [extracellular] + pmet_HMR_0241_REV [cytosol] → (10Z)-heptadecenoic acid [cytosol] + ATP [cytosol] + CoA [cytosol] | several | - | ACSL5 | -
(No2) | 0.0095785 prot_O95573 [extracellular] + pmet_HMR_0241 [cytosol] → (10Z)-heptadecenoyl-CoA [cytosol] + AMP [cytosol] + PPi [cytosol] | several | - | ACSL3 | -
(No3) | 0.0095785 prot_O14975 [extracellular] + pmet_HMR_0241 [cytosol] → (10Z)-heptadecenoyl-CoA [cytosol] + AMP [cytosol] + PPi [cytosol] | several | - | SLC27A2 | -
(No4) | 0.0095785 prot_P33121 [extracellular] + pmet_HMR_0241 [cytosol] → (10Z)-heptadecenoyl-CoA [cytosol] + AMP [cytosol] + PPi [cytosol] | several | - | ACSL1 | -
(No5) | 0.0095785 prot_Q9ULC5 [extracellular] + pmet_HMR_0241 [cytosol] → (10Z)-heptadecenoyl-CoA [cytosol] + AMP [cytosol] + PPi [cytosol] | several | - | ACSL5 | -
(arm) | 9-heptadecenoyl-CoA + AMP + PPi → pmet_HMR_0245 | cytosol | - | ACSL4 or ACSL3 or SLC27A2 or ACSL1 or ACSL5 | -
(No1) | 0.00023148 prot_O60488 [extracellular] + pmet_HMR_0245 [cytosol] → 9-heptadecylenic acid [cytosol] + ATP [cytosol] + CoA [cytosol] | several | - | ACSL4 | -
(reversible) (arm) | 9-heptadecylenic acid + ATP + CoA → pmet_HMR_0245_REV | cytosol | - | ACSL4 or ACSL3 or SLC27A2 or ACSL1 or ACSL5 | -
(reversible) (No1) | 0.0095785 prot_O60488 [extracellular] + pmet_HMR_0245_REV [cytosol] → 9-heptadecenoyl-CoA [cytosol] + AMP [cytosol] + PPi [cytosol] | several | - | ACSL4 | -
(reversible) (No2) | 0.0095785 prot_O95573 [extracellular] + pmet_HMR_0245_REV [cytosol] → 9-heptadecenoyl-CoA [cytosol] + AMP [cytosol] + PPi [cytosol] | several | - | ACSL3 | -
(reversible) (No3) | 0.0095785 prot_O14975 [extracellular] + pmet_HMR_0245_REV [cytosol] → 9-heptadecenoyl-CoA [cytosol] + AMP [cytosol] + PPi [cytosol] | several | - | SLC27A2 | -
(reversible) (No4) | 0.0095785 prot_P33121 [extracellular] + pmet_HMR_0245_REV [cytosol] → 9-heptadecenoyl-CoA [cytosol] + AMP [cytosol] + PPi [cytosol] | several | - | ACSL1 | -
(reversible) (No5) | 0.0095785 prot_Q9ULC5 [extracellular] + pmet_HMR_0245_REV [cytosol] → 9-heptadecenoyl-CoA [cytosol] + AMP [cytosol] + PPi [cytosol] | several | - | ACSL5 | -
(No2) | 0.00023148 prot_O95573 [extracellular] + pmet_HMR_0245 [cytosol] → 9-heptadecylenic acid [cytosol] + ATP [cytosol] + CoA [cytosol] | several | - | ACSL3 | -
(No3) | 0.00023148 prot_O14975 [extracellular] + pmet_HMR_0245 [cytosol] → 9-heptadecylenic acid [cytosol] + ATP [cytosol] + CoA [cytosol] | several | - | SLC27A2 | -
(No4) | 0.00023148 prot_P33121 [extracellular] + pmet_HMR_0245 [cytosol] → 9-heptadecylenic acid [cytosol] + ATP [cytosol] + CoA [cytosol] | several | - | ACSL1 | -
(No5) | 0.00023148 prot_Q9ULC5 [extracellular] + pmet_HMR_0245 [cytosol] → 9-heptadecylenic acid [cytosol] + ATP [cytosol] + CoA [cytosol] | several | - | ACSL5 | -
(arm) | AMP + PPi + stearoyl-CoA → pmet_HMR_0249 | cytosol | - | ACSL4 or ACSL3 or SLC27A2 or ACSL1 or ACSL5 | -
(No1) | 0.00023148 prot_O60488 [extracellular] + pmet_HMR_0249 [cytosol] → ATP [cytosol] + CoA [cytosol] + stearate [cytosol] | several | - | ACSL4 | -
(reversible) (arm) | ATP + CoA + stearate → pmet_HMR_0249_REV | cytosol | - | ACSL4 or ACSL3 or SLC27A2 or ACSL1 or ACSL5 | -
(reversible) (No1) | 0.0095785 prot_O60488 [extracellular] + pmet_HMR_0249_REV [cytosol] → AMP [cytosol] + PPi [cytosol] + stearoyl-CoA [cytosol] | several | - | ACSL4 | -
(reversible) (No2) | 0.0095785 prot_O95573 [extracellular] + pmet_HMR_0249_REV [cytosol] → AMP [cytosol] + PPi [cytosol] + stearoyl-CoA [cytosol] | several | - | ACSL3 | -
(reversible) (No3) | 0.0095785 prot_O14975 [extracellular] + pmet_HMR_0249_REV [cytosol] → AMP [cytosol] + PPi [cytosol] + stearoyl-CoA [cytosol] | several | - | SLC27A2 | -
(reversible) (No4) | 0.0095785 prot_P33121 [extracellular] + pmet_HMR_0249_REV [cytosol] → AMP [cytosol] + PPi [cytosol] + stearoyl-CoA [cytosol] | several | - | ACSL1 | -
(reversible) (No5) | 0.0095785 prot_Q9ULC5 [extracellular] + pmet_HMR_0249_REV [cytosol] → AMP [cytosol] + PPi [cytosol] + stearoyl-CoA [cytosol] | several | - | ACSL5 | -
(No2) | 0.00023148 prot_O95573 [extracellular] + pmet_HMR_0249 [cytosol] → ATP [cytosol] + CoA [cytosol] + stearate [cytosol] | several | - | ACSL3 | -
(No3) | 0.00023148 prot_O14975 [extracellular] + pmet_HMR_0249 [cytosol] → ATP [cytosol] + CoA [cytosol] + stearate [cytosol] | several | - | SLC27A2 | -
(No4) | 0.00023148 prot_P33121 [extracellular] + pmet_HMR_0249 [cytosol] → ATP [cytosol] + CoA [cytosol] + stearate [cytosol] | several | - | ACSL1 | -
(No5) | 0.00023148 prot_Q9ULC5 [extracellular] + pmet_HMR_0249 [cytosol] → ATP [cytosol] + CoA [cytosol] + stearate [cytosol] | several | - | ACSL5 | -
(arm) | (13Z)-octadecenoic acid + ATP + CoA → pmet_HMR_0255 | cytosol | - | ACSL4 or ACSL3 or SLC27A2 or ACSL1 or ACSL5 | -
(No1) | 0.0095785 prot_O60488 [extracellular] + pmet_HMR_0255 [cytosol] → (13Z)-octadecenoyl-CoA [cytosol] + AMP [cytosol] + PPi [cytosol] | several | - | ACSL4 | -
(arm) | (13Z)-octadecenoyl-CoA + AMP + PPi → pmet_HMR_0271 | cytosol | - | ACSL4 or ACSL3 or SLC27A2 or ACSL1 or ACSL5 | -
(No1) | 0.00023148 prot_O60488 [extracellular] + pmet_HMR_0271 [cytosol] → (7Z)-octadecenoic acid [cytosol] + ATP [cytosol] + CoA [cytosol] | several | - | ACSL4 | -
(reversible) (arm) | (7Z)-octadecenoic acid + ATP + CoA → pmet_HMR_0271_REV | cytosol | - | ACSL4 or ACSL3 or SLC27A2 or ACSL1 or ACSL5 | -
(reversible) (No1) | 0.0095785 prot_O60488 [extracellular] + pmet_HMR_0271_REV [cytosol] → (13Z)-octadecenoyl-CoA [cytosol] + AMP [cytosol] + PPi [cytosol] | several | - | ACSL4 | -
(reversible) (arm) | (13Z)-octadecenoyl-CoA + AMP + PPi → pmet_HMR_0255_REV | cytosol | - | ACSL4 or ACSL3 or SLC27A2 or ACSL1 or ACSL5 | -
(reversible) (No1) | 0.00023148 prot_O60488 [extracellular] + pmet_HMR_0255_REV [cytosol] → (13Z)-octadecenoic acid [cytosol] + ATP [cytosol] + CoA [cytosol] | several | - | ACSL4 | -

Subsystem: Fatty acid activation (cytosolic)